Ps_carveme (anteakorade/fuso): Cell Envelope Biosynthesis
Organism: an organism or community that the file does not name
21 reactions and 17 genes.
The model file names no subsystems; reactions are grouped by the subsystem or pathway that their identifiers have in BiGG, VMH, KEGG or MetaCyc, so a group may be only a fragment of its pathway.

1. D-alanine-D-alanine ligase (reversible), EC 6.3.2.4
   2 D-Alanine + ATP <=> ADP + D-Alanyl-D-alanine + H+ + Phosphate  (cytosol)
   Genes: EFM64737_1

2. UDP-N-acetylmuramoyl-L-alanyl-D-glutamyl-meso-2,6-diaminopimeloyl-D-alanyl-D-alanine synthetase, EC 6.3.2.10
   D-Alanyl-D-alanine + ATP + UDP-N-acetylmuramoyl-L-alanyl-D-gamma-glutamyl-meso-2,6-diaminopimelate => ADP + H+ + Phosphate + UDP-N-acetylmuramoyl-L-alanyl-D-glutamyl-meso-2,6-diaminopimeloyl-D-alanyl-D-alanine  (cytosol)

3. Phospho-N-acetylmuramoyl-pentapeptide-transferase (meso-2,6-diaminopimelate), EC 2.7.8.13
   Undecaprenyl phosphate + UDP-N-acetylmuramoyl-L-alanyl-D-glutamyl-meso-2,6-diaminopimeloyl-D-alanyl-D-alanine => Undecaprenyl-diphospho-N-acetylmuramoyl-L-alanyl-D-glutamyl-meso-2,6-diaminopimeloyl-D-alanyl-D-alanine + UMP  (cytosol)
   Genes: WP_007789888.1

4. UDP-N-acetylglucosamine-N-acetylmuramyl-(pentapeptide)pyrophosphoryl-undecaprenol N-acetylglucosamine transferase, EC 2.4.1.227
   UDP-N-acetyl-D-glucosamine + Undecaprenyl-diphospho-N-acetylmuramoyl-L-alanyl-D-glutamyl-meso-2,6-diaminopimeloyl-D-alanyl-D-alanine => H+ + Undecaprenyl-diphospho-N-acetylmuramoyl-(N-acetylglucosamine)-L-ala-D-glu-meso-2,6-diaminopimeloyl-D-ala-D-ala + UDP  (cytosol)

5. Fatty-acid-CoA ligase (tetradecenoate transport via vectoral Co-A coupling)
   ATP [cytosol] + CoA [cytosol] + H+ [periplasm] + Tetradecenoate (n-C14:1) [periplasm] => AMP [cytosol] + H+ [cytosol] + Diphosphate [cytosol] + Tetradecenoyl-CoA (n-C14:1CoA) [cytosol]

6. Fatty-acid-CoA thioesterase (tetradecenoate)
   H2O + Tetradecenoyl-CoA (n-C14:1CoA) => CoA + H+ + Tetradecenoate (n-C14:1)  (cytosol)

7. Fatty-acid-CoA ligase (hexadecenoate transport via vectoral Co-A coupling)
   ATP [cytosol] + CoA [cytosol] + H+ [periplasm] + Hexadecenoate (n-C16:1) [periplasm] => AMP [cytosol] + H+ [cytosol] + Hexadecenoyl-CoA (n-C16:1CoA) [cytosol] + Diphosphate [cytosol]

8. Fatty-acid-CoA thioesterase (hexadecenoate)
   H2O + Hexadecenoyl-CoA (n-C16:1CoA) => CoA + H+ + Hexadecenoate (n-C16:1)  (cytosol)

9. Glucosamine-1-phosphate N-acetyltransferase, EC 2.3.1.157, 2.3.1.4
   Acetyl-CoA + D-Glucosamine 1-phosphate => N-Acetyl-D-glucosamine 1-phosphate + CoA + H+  (cytosol)
   Genes: EFM65271_1 or WP_007788287.1 or WP_007789657.1

10. UDP-N-acetylglucosamine diphosphorylase, EC 2.7.7.23
   N-Acetyl-D-glucosamine 1-phosphate + H+ + UTP => Diphosphate + UDP-N-acetyl-D-glucosamine  (cytosol)
   Genes: EFM65271_1 or WP_007788287.1 or WP_007789657.1

11. UDP-N-acetylglucosamine 1-carboxyvinyltransferase, EC 2.5.1.7
   Phosphoenolpyruvate + UDP-N-acetyl-D-glucosamine => Phosphate + UDP-N-acetyl-3-O-(1-carboxyvinyl)-D-glucosamine  (cytosol)
   Genes: WP_007789292.1

12. UDP-N-acetylenolpyruvoylglucosamine reductase, EC 1.3.1.98
   H+ + NADPH + UDP-N-acetyl-3-O-(1-carboxyvinyl)-D-glucosamine => NADP+ + UDP-N-acetylmuramate  (cytosol)
   Genes: WP_007788221.1

13. UDP-N-acetylmuramoyl-L-alanine synthetase, EC 6.3.2.8
   L-Alanine + ATP + UDP-N-acetylmuramate => ADP + H+ + Phosphate + UDP-N-acetylmuramoyl-L-alanine  (cytosol)
   Genes: EFM64611_1

14. UDP-N-acetylmuramoyl-L-alanyl-D-glutamate synthetase, EC 6.3.2.9
   ATP + D-Glutamate + UDP-N-acetylmuramoyl-L-alanine => ADP + H+ + Phosphate + UDP-N-acetylmuramoyl-L-alanyl-D-glutamate  (cytosol)
   Genes: EFM64540_1

15. UDP-N-acetylmuramoyl-L-alanyl-D-glutamyl-meso-2,6-diaminopimelate synthetase, EC 6.3.2.13
   Meso-2,6-Diaminoheptanedioate + ATP + UDP-N-acetylmuramoyl-L-alanyl-D-glutamate => ADP + H+ + Phosphate + UDP-N-acetylmuramoyl-L-alanyl-D-gamma-glutamyl-meso-2,6-diaminopimelate  (cytosol)
   Genes: EFM64530_1 or WP_007789830.1

16. UTP-glucose-1-phosphate uridylyltransferase (irreversible), EC 2.7.7.64, 2.7.7.9
   D-Glucose 1-phosphate + H+ + UTP => Diphosphate + UDPglucose  (cytosol)
   Genes: EFM64616_1 or WP_007789701.1

17. GDP-mannose phyrophosphatase, EC 3.6.1.-, 3.6.1.21
   GDP-D-mannose + H2O => GMP + 2 H+ + D-Mannose 1-phosphate  (cytosol)

18. Glutamine-fructose-6-phosphate transaminase, EC 2.6.1.16
   D-Fructose 6-phosphate + L-Glutamine => D-Glucosamine 6-phosphate + L-Glutamate  (cytosol)
   Genes: EFM64236_1

19. Phosphoglucosamine mutase, EC 5.4.2.10
   D-Glucosamine 1-phosphate <=> D-Glucosamine 6-phosphate  (cytosol)
   Genes: WP_007789285.1

20. Glutamate racemase, EC 5.1.1.3
   D-Glutamate <=> L-Glutamate  (cytosol)
   Genes: WP_007787941.1

21. Undecaprenyl-diphosphatase
   H2O + Undecaprenyl diphosphate => H+ + Phosphate + Undecaprenyl phosphate  (cytosol)
   Genes: EFM65336_1